Eremothecium_SEED_model (BioSystemsUM/merlinv4_paper): Alanine, aspartate and glutamate metabolism
Organism: an organism or community that the file does not name
20 reactions and 29 genes.
The model file names no subsystems; reactions are grouped by the subsystem or pathway that their identifiers have in BiGG, VMH, KEGG or MetaCyc, so a group may be only a fragment of its pathway.

1. N-Acetyl-L-aspartate amidohydrolase, EC 3.5.1.15
   H2O + N-Acetyl-L-aspartate <-> Acetate + L-Aspartate  (cytosol_0)
   Genes: maker_Scaffold_998-snap-gene-0.39-mRNA-1 or maker_Scaffold_646-augustus-gene-0.85-mRNA-1

2. L-Aspartic acid:oxygen oxidoreductase (deaminating), EC 1.4.3.16, 1.4.3.2
   H2O + O2 + L-Aspartate -> NH3 + H2O2 + Oxaloacetate  (cytosol_0)
   Genes: maker_Scaffold_230-augustus-gene-0.72-mRNA-1

3. L-Aspartate:2-oxoglutarate aminotransferase, EC 2.6.1.1
   2-Oxoglutarate + L-Aspartate <-> L-Glutamate + Oxaloacetate  (cytosol_0)
   Genes: maker_Scaffold_807-snap-gene-0.107-mRNA-1 or augustus_masked_Scaffold_54-abinit-gene-0.8-mRNA-1 or genemark_Scaffold_44-abinit-gene-0.28-mRNA-1 or maker_Scaffold_65-snap-gene-0.308-mRNA-1 or maker_Scaffold_1084-augustus-gene-0.39-mRNA-1

4. L glutamine D fructose 6 phosphate isomerase deaminating, EC 2.6.1.16
   L-Glutamine + D-fructose-6-phosphate <-> L-Glutamate + D-Glucosamine phosphate  (cytosol_0)
   Genes: maker_Scaffold_234-augustus-gene-0.195-mRNA-1

5. S 1 pyrroline 5 carboxylate NAD plus oxidoreductase, EC 1.5.1.12
   2 H2O + NAD + 1-Pyrroline-5-carboxylate <-> NADH + L-Glutamate + H+  (cytosol_0)
   Genes: maker_Scaffold_1946-augustus-gene-0.22-mRNA-1

6. L-Glutamate:NAD+ oxidoreductase (deaminating), EC 1.4.1.2, 1.4.1.3, 1.4.1.4
   H2O + NAD + L-Glutamate <-> NADH + NH3 + 2-Oxoglutarate + H+  (cytosol_0)
   Genes: maker_Scaffold_1070-augustus-gene-0.65-mRNA-1

7. 4-Aminobutanoate:2-oxoglutarate aminotransferase, EC 2.6.1.19
   2-Oxoglutarate + GABA <-> L-Glutamate + 4-Oxobutanoate  (cytosol_0)
   Genes: maker_Scaffold_617-augustus-gene-0.115-mRNA-1

8. L-Glutamate:ammonia ligase (ADP-forming), EC 6.3.1.2
   ATP + NH3 + L-Glutamate -> ADP + Phosphate + L-Glutamine + H+  (cytosol_0)
   Genes: maker_Scaffold_352-augustus-gene-0.92-mRNA-1

9. L-aspartate:L-glutamine amido-ligase (AMP-forming), EC 6.3.5.4
   H2O + ATP + L-Aspartate + L-Glutamine -> PPi + AMP + L-Glutamate + 2 H+ + L-Asparagine  (cytosol_0)
   Genes: maker_Scaffold_779-augustus-gene-0.74-mRNA-1

10. L-Glutamate:NADP+ oxidoreductase (deaminating), EC 1.4.1.3, 1.4.1.4
   H2O + NADP + L-Glutamate <-> NADPH + NH3 + 2-Oxoglutarate + H+  (cytosol_0)
   Genes: maker_Scaffold_102-augustus-gene-0.30-mRNA-1 or maker_Scaffold_1070-augustus-gene-0.65-mRNA-1

11. L-Glutamate:NADP+ oxidoreductase (transaminating), EC 1.4.1.13
   NADP + 2 L-Glutamate <-> NADPH + 2-Oxoglutarate + L-Glutamine + H+  (cytosol_0)
   Genes: (maker_Scaffold_32-augustus-gene-0.99-mRNA-1 or maker_Scaffold_509-augustus-gene-0.139-mRNA-1) and unknown gene

12. L-Glutamine amidohydrolase, EC 3.5.1.2, 3.5.1.38, 6.3.5.4
   H2O + L-Glutamine -> NH3 + L-Glutamate  (cytosol_0)
   Genes: maker_Scaffold_2063-augustus-gene-0.27-mRNA-1

13. L glutamate 1 carboxy lyase 4 aminobutanoate forming, EC 4.1.1.15
   L-Glutamate + H+ -> CO2 + GABA  (cytosol_0)
   Genes: (maker_Scaffold_5-augustus-gene-0.206-mRNA-1 or maker_Scaffold_1178-snap-gene-0.51-mRNA-1) or maker_Scaffold_196-augustus-gene-0.105-mRNA-1

14. L-Asparagine amidohydrolase, EC 3.5.1.1, 3.5.1.38
   H2O + L-Asparagine -> NH3 + L-Aspartate  (cytosol_0)
   Genes: maker_Scaffold_860-snap-gene-0.30-mRNA-1

15. L-Citrulline:L-aspartate ligase (AMP-forming), EC 6.3.4.5
   ATP + L-Aspartate + Citrulline <-> PPi + AMP + 2 H+ + L-Argininosuccinate  (cytosol_0)
   Genes: maker_Scaffold_969-augustus-gene-0.37-mRNA-1

16. 2 Nomega L argininosuccinate arginine lyase fumarate forming, EC 4.3.2.1
   L-Argininosuccinate <-> L-Arginine + Fumarate  (cytosol_0)
   Genes: maker_Scaffold_690-augustus-gene-0.44-mRNA-1

17. Succinate-semialdehyde:NADP+ oxidoreductase, EC 1.2.1.16, 1.2.1.79
   H2O + NADP + 4-Oxobutanoate -> NADPH + Succinate + 2 H+  (cytosol_0)
   Genes: maker_Scaffold_1569-snap-gene-0.37-mRNA-1

18. Succinate-semialdehyde:NAD+ oxidoreductase, EC 1.2.1.16, 1.2.1.24
   H2O + NAD + 4-Oxobutanoate -> NADH + Succinate + 2 H+  (cytosol_0)
   Genes: maker_Scaffold_1569-snap-gene-0.37-mRNA-1

19. L-Alanine:glyoxylate aminotransferase, EC 2.6.1.44
   L-Alanine + Glyoxalate <-> Pyruvate + Glycine  (cytosol_0)
   Genes: (maker_Scaffold_649-augustus-gene-0.56-mRNA-1 or maker_Scaffold_234-augustus-gene-0.195-mRNA-1 or maker_Scaffold_2843-augustus-gene-0.13-mRNA-1 or maker_Scaffold_482-snap-gene-0.65-mRNA-1) and (maker_Scaffold_482-snap-gene-0.65-mRNA-1 or maker_Scaffold_2843-augustus-gene-0.13-mRNA-1)

20. Carbon dioxide ammonia ligase ADP forming carbamate phosphorylating, EC 6.3.4.16, 6.3.4.16-
   H2O + 2 ATP + CO2 + NH3 <-> 2 ADP + Phosphate + 3 H+ + Carbamoylphosphate  (cytosol_0)
   Genes: maker_Scaffold_835-augustus-gene-0.87-mRNA-1

Genes: maker_Scaffold_1569-snap-gene-0.37-mRNA-1, maker_Scaffold_230-augustus-gene-0.72-mRNA-1, maker_Scaffold_779-augustus-gene-0.74-mRNA-1, maker_Scaffold_690-augustus-gene-0.44-mRNA-1, maker_Scaffold_998-snap-gene-0.39-mRNA-1, maker_Scaffold_646-augustus-gene-0.85-mRNA-1, maker_Scaffold_649-augustus-gene-0.56-mRNA-1, maker_Scaffold_234-augustus-gene-0.195-mRNA-1, maker_Scaffold_2843-augustus-gene-0.13-mRNA-1, maker_Scaffold_482-snap-gene-0.65-mRNA-1, maker_Scaffold_1946-augustus-gene-0.22-mRNA-1, maker_Scaffold_1070-augustus-gene-0.65-mRNA-1, maker_Scaffold_617-augustus-gene-0.115-mRNA-1, maker_Scaffold_352-augustus-gene-0.92-mRNA-1, maker_Scaffold_835-augustus-gene-0.87-mRNA-1, maker_Scaffold_2063-augustus-gene-0.27-mRNA-1, maker_Scaffold_102-augustus-gene-0.30-mRNA-1, maker_Scaffold_807-snap-gene-0.107-mRNA-1, augustus_masked_Scaffold_54-abinit-gene-0.8-mRNA-1, genemark_Scaffold_44-abinit-gene-0.28-mRNA-1, maker_Scaffold_65-snap-gene-0.308-mRNA-1, maker_Scaffold_1084-augustus-gene-0.39-mRNA-1, maker_Scaffold_5-augustus-gene-0.206-mRNA-1, maker_Scaffold_1178-snap-gene-0.51-mRNA-1, maker_Scaffold_196-augustus-gene-0.105-mRNA-1, maker_Scaffold_969-augustus-gene-0.37-mRNA-1, maker_Scaffold_32-augustus-gene-0.99-mRNA-1, maker_Scaffold_509-augustus-gene-0.139-mRNA-1, maker_Scaffold_860-snap-gene-0.30-mRNA-1